Ascorbate and aldarate metabolism in Escherichia coli KTE29
Subsystem of AGORA2 Escherichia coli KTE29, a genome-scale metabolic model of Escherichia coli KTE29, version 2.01. It holds 8 reactions and 13 genes.

1. 2-Dehydro-3-deoxy-L-arabinonate hydro-lyase (2DDPENTHL), EC 4.2.1.43
   2-Dehydro-3-deoxy-L-pentonate → 2,5-Dioxopentanoate + H2O  (cytosol)
   Genes: WEQ_RS12525 or WP_000048190.1 or WEQ_RS12600 or WP_000048154.1

2. L-ascorbate 6-phosphate lactonase (ASCBPL), EC 3.1.1.-
   L-ascorbate-6-phosphate + H2O → 3-keto-L-gulonate-6-phosphate + H+  (cytosol)
   Genes: WEQ_RS01900

3. galactarate dehydratase (GALCTD), EC 4.2.1.42
   D-Galactarate → 5-Dehydro-4-deoxy-D-glucarate + H2O  (cytosol)
   Genes: WEQ_RS07140 or (WP_001226587.1 or WEQ_RS03945)

4. 5-dehydro-4-deoxyglucarate aldolase (GLCRAL), EC 4.1.2.20
   5-Dehydro-4-deoxy-D-glucarate → 2-Hydroxy-3-oxopropanoate + Pyruvate  (cytosol)
   Genes: WEQ_RS07150

5. 2-dehydro-3-deoxyglucarate aldolase (EC 4.1.2.20) (2DH3DGLCA)
   2-Hydroxy-3-oxopropanoate + Pyruvate ⇌ 2-Dehydro-3-deoxy-D-glucarate  (cytosol)
   Genes: WEQ_RS07150

6. glucarate dehydratase (GLCRD), EC 4.2.1.40
   D-glucarate(2-) → 5-Dehydro-4-deoxy-D-glucarate + H2O  (cytosol)
   Genes: WP_001583858.1 or WP_000211758.1 or WEQ_RS09030

7. D-glucarate hydro-lyase (GLCRHL), EC 4.2.1.40
   D-glucarate(2-) → 2-Dehydro-3-deoxy-D-glucarate + H2O  (cytosol)
   Genes: WP_000211758.1 or WEQ_RS09030 or WP_001583858.1

8. L-Gulono-1,4-lactone lactonohydrolase (LGCN14LACH)
   L-gulono-1,4-lactone + H2O ⇌ L-gulonate + H+  (cytosol)
   Genes: WP_001584179.1

Genes: WEQ_RS12525, WP_000048190.1, WEQ_RS12600, WP_000048154.1, WEQ_RS07150, WEQ_RS01900, WEQ_RS07140, WP_001226587.1, WEQ_RS03945, WP_001583858.1, WP_000211758.1, WEQ_RS09030, WP_001584179.1